A KEGG organism pathway
Organism: Mycobacterium tuberculosis KZN 605 (Prokaryotes > Bacteria > Actinomycetota > Mycobacterium)
The steps and any description are KEGG's general ones. This genome's genes are matched to them by orthology.

Genes
TBXG_002338: excinuclease ABC subunit A uvrA [K03701]
TBXG_002343: excinuclease ABC subunit B uvrB [K03702]
TBXG_002540: excinuclease ABC subunit C uvrC [K03703]
TBXG_003020: ATP-dependent DNA helicase II uvrD1 [K03657; EC 5.6.2.4]
TBXG_003220: ATP-dependent DNA helicase II uvrD2 [K03657; EC 5.6.2.4]
TBXG_003224: ATP-dependent DNA helicase [K03657; EC 5.6.2.4]
TBXG_002347: DNA polymerase I polA [K02335; EC 2.7.7.7]
TBXG_000946: NAD-dependent DNA ligase ligA [K01972; EC 6.5.1.2]
TBXG_003108: DNA helicase ercc3 [K10843; EC 5.6.2.4]

The pathway described above: Nucleotide excision repair - Mycobacterium tuberculosis KZN 605
KEGG pathway mtz03420
Class: Genetic Information Processing > Replication and repair

Nucleotide excision repair (NER) is a mechanism to recognize and repair bulky DNA damage caused by compounds, environmental carcinogens, and exposure to UV-light. In humans hereditary defects in the NER pathway are linked to at least three diseases: xeroderma pigmentosum (XP), Cockayne syndrome (CS), and trichothiodystrophy (TTD). The repair of damaged DNA involves at least 30 polypeptides within two different sub-pathways of NER known as transcription-coupled repair (TCR-NER) and global genome repair (GGR-NER). TCR refers to the expedited repair of lesions located in the actively transcribed strand of genes by RNA polymerase II (RNAP II). In GGR-NER the first step of damage recognition involves XPC-hHR23B complex together with XPE complex (in prokaryotes, uvrAB complex). The following steps of GGR-NER and TCR-NER are similar.
